# Lipopolysaccharide biosynthesis - Pseudoalteromonas maricaloris SCSIO 43202
KEGG pathway pfli00540
Organism: Pseudoalteromonas maricaloris SCSIO 43202 (Prokaryotes > Bacteria > other Gammaproteobacteria > Pseudoalteromonas)
The steps and any description are KEGG's general ones. This genome's genes are matched to them by orthology.
Class: Metabolism > Glycan biosynthesis and metabolism

Lipopolysaccharide (LPS) is the major component of the outer membrane of Gram-negative bacteria consisting of three domains: a hydrophobic anchor called lipid A, a non-repeating core oligosaccharide (OS) and a repetitive glycan polymer called O-antigen or O-polysaccharide (O-PS). The enzymes for the biosynthesis of lipid A are well conserved among Gram-negative bacterial species. The core OS connecting lipid A with O-antigen is divided into inner and outer parts. Five core types, K-12 and R1-R4, are identified in Escherichia coli, with the common inner part composed of Kdo (ketodeoxyoctulosonic acid) and Hep (heptose) residues and the outer part made of various sugar residues. O-antigen is the most variable part used for serotyping of pathogenic Escherichia coli, where about 170 types are known. All three domains are involved in toxicity, pathogenicity, antimicrobial resistance and other activities.

## KDO2-lipid A biosynthesis, Raetz pathway, LpxL-LpxM type (module M00060, partly present)
1) UDP-N-acetyl-alpha-D-glucosamine => UDP-3-O-(3-hydroxytetradecanoyl)-N-acetylglucosamine. (3R)-3-Hydroxytetradecanoyl-[acyl-carrier protein] + UDP-N-acetyl-alpha-D-glucosamine <=> Acyl-carrier protein + UDP-3-O-(3-hydroxytetradecanoyl)-N-acetylglucosamine (R04567, EC 2.3.1.129). Catalysed by UDP-N-acetylglucosamine acyltransferase: CTT31_11615.
2) UDP-3-O-(3-hydroxytetradecanoyl)-N-acetylglucosamine => UDP-3-O-(3-hydroxytetradecanoyl)-D-glucosamine. UDP-3-O-(3-hydroxytetradecanoyl)-N-acetylglucosamine + H2O <=> UDP-3-O-(3-hydroxytetradecanoyl)-D-glucosamine + Acetate (R04587, EC 3.5.1.108). Catalysed by UDP-3-O-[3-hydroxymyristoyl] N-acetylglucosamine deacetylase: lpxC (CTT31_02495).
3) UDP-3-O-(3-hydroxytetradecanoyl)-D-glucosamine => UDP-2,3-bis(3-hydroxytetradecanoyl)glucosamine. UDP-3-O-(3-hydroxytetradecanoyl)-D-glucosamine + (3R)-3-Hydroxytetradecanoyl-[acyl-carrier protein] <=> UDP-2,3-bis(3-hydroxytetradecanoyl)glucosamine + Acyl-carrier protein (R04550, EC 2.3.1.191). Catalysed by UDP-3-O-[3-hydroxymyristoyl] glucosamine N-acyltransferase: lpxD (CTT31_11625).
4) UDP-2,3-bis(3-hydroxytetradecanoyl)glucosamine => Lipid X. UDP-2,3-bis(3-hydroxytetradecanoyl)glucosamine + H2O <=> UMP + Lipid X (R04549, EC 3.6.1.54). Catalysed by UDP-2,3-diacylglucosamine hydrolase: CTT31_11830.
5) UDP-2,3-bis(3-hydroxytetradecanoyl)glucosamine + Lipid X => Lipid A disaccharide. UDP-2,3-bis(3-hydroxytetradecanoyl)glucosamine + Lipid X <=> UDP + Lipid A disaccharide (R04606, EC 2.4.1.182). Catalysed by lipid-A-disaccharide synthase: CTT31_11610.
6) Lipid A disaccharide => 2,3,2'3'-Tetrakis(3-hydroxytetradecanoyl)-D-glucosaminyl-1,6-beta-D-glucosamine 1,4'-bisphosphate. ATP + Lipid A disaccharide <=> ADP + 2,3,2'3'-Tetrakis(3-hydroxytetradecanoyl)-D-glucosaminyl-1,6-beta-D-glucosamine 1,4'-bisphosphate (R04657, EC 2.7.1.130). Catalysed by tetraacyldisaccharide 4'-kinase: CTT31_08210.
7) 2,3,2'3'-Tetrakis(3-hydroxytetradecanoyl)-D-glucosaminyl-1,6-beta-D-glucosamine 1,4'-bisphosphate => 3-Deoxy-D-manno-octulosonyl-lipid IV(A). 2,3,2'3'-Tetrakis(3-hydroxytetradecanoyl)-D-glucosaminyl-1,6-beta-D-glucosamine 1,4'-bisphosphate + CMP-3-deoxy-D-manno-octulosonate <=> 3-Deoxy-D-manno-octulosonyl-lipid IV(A) + CMP (R04658, EC 2.4.99.12). Catalysed by 3-deoxy-D-manno-octulosonic-acid transferase: CTT31_14765, CTT31_17775.
8) 3-Deoxy-D-manno-octulosonyl-lipid IV(A) => KDO2-lipid IVA. 3-Deoxy-D-manno-octulosonyl-lipid IV(A) + CMP-3-deoxy-D-manno-octulosonate <=> KDO2-lipid IVA + CMP (R05074, EC 2.4.99.13). Catalysed by 3-deoxy-D-manno-octulosonic-acid transferase: CTT31_14765, CTT31_17775.
9) KDO2-lipid IVA => Lauroyl-KDO2-lipid IV(A). Dodecanoyl-[acyl-carrier protein] + KDO2-lipid IVA <=> Lauroyl-KDO2-lipid IV(A) + Acyl-carrier protein (R05146, EC 2.3.1.241). Catalysed by Kdo2-lipid IVA lauroyltransferase/acyltransferase: CTT31_03410.
10) Lauroyl-KDO2-lipid IV(A) => KDO2-lipid A. Reaction R05075. No gene is listed for this step.

## Further reactions
- 1-Dephospho-KDO2-lipid A => 1-PEtN-KDO2-lipid A. Phosphatidylethanolamine + 1-Dephospho-KDO2-lipid A <=> Diacylglycerol + 1-PEtN-KDO2-lipid A (R12202, EC 2.7.8.43). Catalysed by lipid A ethanolaminephosphotransferase: CTT31_10515.
- Lipid IVB => Deacyl-lipid IVB. Lipid IVB + H2O <=> Deacyl-lipid IVB + (R)-3-Hydroxymyristic acid (R12198, EC 3.1.1.-). Catalysed by lipid A 3-O-deacylase: CTT31_05435.
- 2,3,2'3'-Tetrakis(3-hydroxytetradecanoyl)-D-glucosaminyl-1,6-beta-D-glucosamine 1,4'-bisphosphate => Deacyl-lipid IVA. 2,3,2'3'-Tetrakis(3-hydroxytetradecanoyl)-D-glucosaminyl-1,6-beta-D-glucosamine 1,4'-bisphosphate + H2O <=> Deacyl-lipid IVA + (R)-3-Hydroxymyristic acid (R12199, EC 3.1.1.-). Catalysed by lipid A 3-O-deacylase: CTT31_05435.
- 3-Deoxy-D-manno-octulosonyl-lipid IV(A) => 4-O-Phospho-alpha-Kdo-(2->6)-lipid IVA. 3-Deoxy-D-manno-octulosonyl-lipid IV(A) + ATP <=> 4-O-Phospho-alpha-Kdo-(2->6)-lipid IVA + ADP (R09767, EC 2.7.1.166). Catalysed by 3-deoxy-D-manno-octulosonic acid kinase: CTT31_14745.
- KDO2-lipid A => KDO2-lipid A 1-(2-aminoethyl diphosphate). Phosphatidylethanolamine + KDO2-lipid A <=> Diacylglycerol + KDO2-lipid A 1-(2-aminoethyl diphosphate) (R11555, EC 2.7.8.43). Catalysed by lipid A ethanolaminephosphotransferase: CTT31_10515.
- KDO2-lipid A 1-(2-aminoethyl diphosphate) => KDO2-lipid A 1,4'-bis(2-aminoethyl diphosphate). Phosphatidylethanolamine + KDO2-lipid A 1-(2-aminoethyl diphosphate) <=> Diacylglycerol + KDO2-lipid A 1,4'-bis(2-aminoethyl diphosphate) (R11557, EC 2.7.8.43). Catalysed by lipid A ethanolaminephosphotransferase: CTT31_10515.
- D-Arabinose 5-phosphate => 3-Deoxy-D-manno-octulosonate 8-phosphate. 3-Deoxy-D-manno-octulosonate 8-phosphate + Orthophosphate <=> Phosphoenolpyruvate + D-Arabinose 5-phosphate + H2O (R03254, EC 2.5.1.55). Catalysed by 2-dehydro-3-deoxyphosphooctonate aldolase (KDO 8-P synthase): CTT31_03950.
- 3-Deoxy-D-manno-octulosonate 8-phosphate => 3-Deoxy-D-manno-octulosonate. 3-Deoxy-D-manno-octulosonate 8-phosphate + H2O <=> 3-Deoxy-D-manno-octulosonate + Orthophosphate (R03350, EC 3.1.3.45). Catalysed by 3-deoxy-D-manno-octulosonate 8-phosphate phosphatase (KDO 8-P phosphatase): CTT31_16405.
- 3-Deoxy-D-manno-octulosonate => CMP-3-deoxy-D-manno-octulosonate. CTP + 3-Deoxy-D-manno-octulosonate <=> Diphosphate + CMP-3-deoxy-D-manno-octulosonate (R03351, EC 2.7.7.38). Catalysed by 3-deoxy-manno-octulosonate cytidylyltransferase (CMP-KDO synthetase): CTT31_08220.
- Sedoheptulose 7-phosphate <=> D-glycero-beta-D-manno-Heptose 7-phosphate (R05645, EC 5.3.1.28). Catalysed by D-sedoheptulose 7-phosphate isomerase: CTT31_14755.
- D-glycero-beta-D-manno-Heptose 7-phosphate => D-glycero-beta-D-manno-Heptose 1,7-bisphosphate. ATP + D-glycero-beta-D-manno-Heptose 7-phosphate <=> ADP + D-glycero-beta-D-manno-Heptose 1,7-bisphosphate (R05646, EC 2.7.1.167). Catalysed by D-beta-D-heptose 7-phosphate kinase / D-beta-D-heptose 1-phosphate adenosyltransferase: CTT31_14750.
- D-glycero-beta-D-manno-Heptose 1,7-bisphosphate => D-glycero-beta-D-manno-Heptose 1-phosphate. D-glycero-beta-D-manno-Heptose 1,7-bisphosphate + H2O <=> D-glycero-beta-D-manno-Heptose 1-phosphate + Orthophosphate (R05647, EC 3.1.3.82). Catalysed by D-glycero-D-manno-heptose 1,7-bisphosphate phosphatase: CTT31_14735.
- D-glycero-beta-D-manno-Heptose 1-phosphate => ADP-D-glycero-beta-D-manno-heptose. ATP + D-glycero-beta-D-manno-Heptose 1-phosphate <=> Diphosphate + ADP-D-glycero-beta-D-manno-heptose (R05644, EC 2.7.7.70). Catalysed by D-beta-D-heptose 7-phosphate kinase / D-beta-D-heptose 1-phosphate adenosyltransferase: CTT31_14750.
- Sedoheptulose 7-phosphate <=> D-glycero-alpha-D-manno-Heptose 7-phosphate (R09769, EC 5.3.1.28). Catalysed by D-sedoheptulose 7-phosphate isomerase: CTT31_14755.
- D-glycero-alpha-D-manno-Heptose 1,7-bisphosphate => D-glycero-alpha-D-manno-Heptose 1-phosphate. D-glycero-alpha-D-manno-Heptose 1,7-bisphosphate + H2O <=> D-glycero-alpha-D-manno-Heptose 1-phosphate + Orthophosphate (R09771, EC 3.1.3.83). Catalysed by D-glycero-D-manno-heptose 1,7-bisphosphate phosphatase: CTT31_14735.
- Octadecanoyl-[acyl-carrier protein] + H. pylori KDO2-lipid IVA <=> Stearoyl-KDO2-lipid IVA + Acyl-carrier protein (R12193, EC 2.3.1.-). Catalysed by Kdo2-lipid IVA lauroyltransferase/acyltransferase: CTT31_03410.
- D-Arabinose 5-phosphate <=> D-Ribulose 5-phosphate (R01530, EC 5.3.1.13). Catalysed by arabinose-5-phosphate isomerase: CTT31_16400.
- 3-Deoxy-D-manno-octulosonyl-lipid IV(A) + CMP-3-deoxy-D-manno-octulosonate <=> Di[3-deoxy-D-manno-octulosonyl]-lipid IV(A) + CMP (R06285, EC 2.4.99.13). Catalysed by 3-deoxy-D-manno-octulosonic-acid transferase: CTT31_14765, CTT31_17775.

## Other genes on the map
- CTT31_17770: lipopolysaccharide heptosyltransferase [K02841; EC 2.4.99.23]
